# Metabolic pathways - Streptomyces bathyalis (part 2 of 8)
KEGG pathway sbat01100
Organism: Streptomyces bathyalis (Prokaryotes > Bacteria > Actinomycetota > Streptomyces)
The steps and any description are KEGG's general ones. This genome's genes are matched to them by orthology.

## Riboflavin biosynthesis, plants and bacteria, GTP => riboflavin/FMN/FAD (module M00125, complete in this genome)
(6) 5-Amino-6-(1-D-ribitylamino)uracil + L-3,4-Dihydroxybutan-2-one 4-phosphate <=> 6,7-Dimethyl-8-(D-ribityl)lumazine. 5-Amino-6-(1-D-ribitylamino)uracil + L-3,4-Dihydroxybutan-2-one 4-phosphate <=> 6,7-Dimethyl-8-(D-ribityl)lumazine + 2 H2O + Orthophosphate (R04457, EC 2.5.1.78). Catalysed by 6,7-dimethyl-8-ribityllumazine synthase: G4Z16_29790.
(7) 6,7-Dimethyl-8-(D-ribityl)lumazine <=> Riboflavin. 2 6,7-Dimethyl-8-(D-ribityl)lumazine <=> Riboflavin + 5-Amino-6-(1-D-ribitylamino)uracil (R00066, EC 2.5.1.9). Catalysed by riboflavin synthase: G4Z16_29775.
(8) Riboflavin <=> FMN. ATP + Riboflavin <=> ADP + FMN (R00549, EC 2.7.1.26). Catalysed by riboflavin kinase / FMN adenylyltransferase: G4Z16_07450.
(9) FMN <=> FAD. ATP + FMN <=> Diphosphate + FAD (R00161, EC 2.7.7.2). Catalysed by riboflavin kinase / FMN adenylyltransferase: G4Z16_07450.

## Gluconeogenesis, oxaloacetate => fructose-6P (module M00003, complete in this genome)
(1) Oxaloacetate <=> Phosphoenolpyruvate. GTP + Oxaloacetate <=> GDP + Phosphoenolpyruvate + CO2 (R00431, EC 4.1.1.32). Catalysed by phosphoenolpyruvate carboxykinase (GTP): G4Z16_10870. Alternatively: ITP + Oxaloacetate <=> IDP + Phosphoenolpyruvate + CO2 (R00726, EC 4.1.1.32). Catalysed by phosphoenolpyruvate carboxykinase (GTP): G4Z16_10870.
(2) Phosphoenolpyruvate <=> 2-Phospho-D-glycerate. Reaction R00658 (eno), as in step 9 of module M00001.
(3) 2-Phospho-D-glycerate <=> 3-Phospho-D-glycerate. Reaction R01518 (G4Z16_18710), as in step 8 of module M00001.
(4) 3-Phospho-D-glycerate <=> 3-Phospho-D-glyceroyl phosphate. Reaction R01512 (G4Z16_26950), as in step 7 of module M00001.
(5) 3-Phospho-D-glyceroyl phosphate <=> D-Glyceraldehyde 3-phosphate. Reaction R01061 (gap), as in step 6 of module M00001.
(6) D-Glyceraldehyde 3-phosphate <=> Glycerone phosphate. Reaction R01015 (G4Z16_26955), as in step 5 of module M00001.
(7) Glycerone phosphate + D-Glyceraldehyde 3-phosphate <=> D-Fructose 1,6-bisphosphate. Reaction R01068 (G4Z16_03690, fbaA), as in step 4 of module M00001.
(8) D-Fructose 1,6-bisphosphate <=> D-Fructose 6-phosphate. D-Fructose 1,6-bisphosphate + H2O <=> D-Fructose 6-phosphate + Orthophosphate (R00762, EC 3.1.3.11). Catalysed by fructose-1,6-bisphosphatase II: glpX (G4Z16_10620).

## C5 isoprenoid biosynthesis, non-mevalonate pathway (module M00096, complete in this genome)
(1) D-Glyceraldehyde 3-phosphate + Pyruvate <=> 1-Deoxy-D-xylulose 5-phosphate. Pyruvate + D-Glyceraldehyde 3-phosphate <=> 1-Deoxy-D-xylulose 5-phosphate + CO2 (R05636, EC 2.2.1.7). Catalysed by 1-deoxy-D-xylulose-5-phosphate synthase: dxs (G4Z16_05935).
(2) 1-Deoxy-D-xylulose 5-phosphate <=> 2-C-Methyl-D-erythritol 4-phosphate. 2-C-Methyl-D-erythritol 4-phosphate + NADP+ <=> 1-Deoxy-D-xylulose 5-phosphate + NADPH + H+ (R05688, EC 1.1.1.267). Catalysed by 1-deoxy-D-xylulose-5-phosphate reductoisomerase: G4Z16_07595.
(3) 2-C-Methyl-D-erythritol 4-phosphate <=> 4-(Cytidine 5'-diphospho)-2-C-methyl-D-erythritol. 2-C-Methyl-D-erythritol 4-phosphate + CTP <=> 4-(Cytidine 5'-diphospho)-2-C-methyl-D-erythritol + Diphosphate (R05633, EC 2.7.7.60). Catalysed by 2-C-methyl-D-erythritol 4-phosphate cytidylyltransferase: G4Z16_18745.
(4) 4-(Cytidine 5'-diphospho)-2-C-methyl-D-erythritol <=> 2-Phospho-4-(cytidine 5'-diphospho)-2-C-methyl-D-erythritol. 4-(Cytidine 5'-diphospho)-2-C-methyl-D-erythritol + ATP <=> 2-Phospho-4-(cytidine 5'-diphospho)-2-C-methyl-D-erythritol + ADP (R05634, EC 2.7.1.148). Catalysed by 4-diphosphocytidyl-2-C-methyl-D-erythritol kinase: G4Z16_20805.
(5) 2-Phospho-4-(cytidine 5'-diphospho)-2-C-methyl-D-erythritol <=> 2-C-Methyl-D-erythritol 2,4-cyclodiphosphate. 2-Phospho-4-(cytidine 5'-diphospho)-2-C-methyl-D-erythritol <=> 2-C-Methyl-D-erythritol 2,4-cyclodiphosphate + CMP (R05637, EC 4.6.1.12). Catalysed by 2-C-methyl-D-erythritol 2,4-cyclodiphosphate synthase: G4Z16_18750.
(6) 2-C-Methyl-D-erythritol 2,4-cyclodiphosphate <=> 1-Hydroxy-2-methyl-2-butenyl 4-diphosphate. 2-C-Methyl-D-erythritol 2,4-cyclodiphosphate + 2 Reduced ferredoxin <=> 1-Hydroxy-2-methyl-2-butenyl 4-diphosphate + H2O + 2 Oxidized ferredoxin (R08689, EC 1.17.7.1). Catalysed by (E)-4-hydroxy-3-methylbut-2-enyl-diphosphate synthase: ispG (G4Z16_07585). Alternatively: 1-Hydroxy-2-methyl-2-butenyl 4-diphosphate + H2O + Oxidized flavodoxin <=> 2-C-Methyl-D-erythritol 2,4-cyclodiphosphate + Reduced flavodoxin (R10859, EC 1.17.7.3). Catalysed by (E)-4-hydroxy-3-methylbut-2-enyl-diphosphate synthase: ispG.
(7) 1-Hydroxy-2-methyl-2-butenyl 4-diphosphate <=> Isopentenyl diphosphate. 1-Hydroxy-2-methyl-2-butenyl 4-diphosphate + 2 Reduced ferredoxin + 2 H+ <=> Isopentenyl diphosphate + 2 Oxidized ferredoxin + H2O (R05884, EC 1.17.7.4). Catalysed by 4-hydroxy-3-methylbut-2-en-1-yl diphosphate reductase: G4Z16_10595.
(8) Isopentenyl diphosphate <=> Dimethylallyl diphosphate (R01123, EC 5.3.3.2). Catalysed by isopentenyl-diphosphate Delta-isomerase: idi (G4Z16_03560).

## Heme biosynthesis, bacteria, glutamyl-tRNA => coproporphyrin III => heme (module M00926, complete in this genome)
(1) L-Glutamyl-tRNA(Glu) <=> (S)-4-Amino-5-oxopentanoate. L-Glutamyl-tRNA(Glu) + NADPH + H+ <=> (S)-4-Amino-5-oxopentanoate + tRNA(Glu) + NADP+ (R04109, EC 1.2.1.70). Catalysed by glutamyl-tRNA reductase: G4Z16_13170.
(2) (S)-4-Amino-5-oxopentanoate <=> 5-Aminolevulinate. 5-Aminolevulinate <=> (S)-4-Amino-5-oxopentanoate (R02272, EC 5.4.3.8). Catalysed by glutamate-1-semialdehyde 2,1-aminomutase: hemL (G4Z16_13040).
(3) 5-Aminolevulinate <=> Porphobilinogen. 2 5-Aminolevulinate <=> Porphobilinogen + 2 H2O (R00036, EC 4.2.1.24). Catalysed by porphobilinogen synthase: hemB (G4Z16_13155).
(4) Porphobilinogen <=> Hydroxymethylbilane. 4 Porphobilinogen + H2O <=> Hydroxymethylbilane + 4 Ammonia (R00084, EC 2.5.1.61). Catalysed by hydroxymethylbilane synthase: hemC (G4Z16_13165), hemC (G4Z16_16250).
(5) Hydroxymethylbilane <=> Uroporphyrinogen III. Hydroxymethylbilane <=> Uroporphyrinogen III + H2O (R03165, EC 4.2.1.75). Catalysed by uroporphyrinogen-III synthase: G4Z16_21820; uroporphyrinogen III methyltransferase / synthase: G4Z16_13160.
(6) Uroporphyrinogen III <=> Coproporphyrinogen III. Uroporphyrinogen III <=> Coproporphyrinogen III + 4 CO2 (R03197, EC 4.1.1.37). Catalysed by uroporphyrinogen decarboxylase: hemE (G4Z16_05890).
(7) Coproporphyrinogen III <=> Coproporphyrin III. Coproporphyrinogen III + 3 Oxygen <=> Coproporphyrin III + 3 Hydrogen peroxide (R04178, EC 1.3.3.15). Catalysed by protoporphyrinogen/coproporphyrinogen III oxidase: hemG (G4Z16_05880).
(8) Coproporphyrin III <=> Fe-coproporphyrin III. Fe-coproporphyrin III + 2 H+ <=> Coproporphyrin III + Fe2+ (R11329, EC 4.99.1.9). Catalysed by protoporphyrin/coproporphyrin ferrochelatase: G4Z16_06800.
(9) Fe-coproporphyrin III <=> Heme. Fe-coproporphyrin III + 2 Hydrogen peroxide <=> Heme + 2 CO2 + 4 H2O (R11522, EC 1.3.98.5). Catalysed by hydrogen peroxide-dependent heme synthase: G4Z16_05875.

## Deoxyribonucleotide biosynthesis, ADP/GDP/CDP/UDP => dATP/dGTP/dCTP/dUTP (module M00053, complete in this genome)
(1) ADP <=> dADP. dADP + Thioredoxin disulfide + H2O <=> Thioredoxin + ADP (R02017, EC 1.17.4.1). Catalysed by ribonucleoside-diphosphate reductase alpha chain: G4Z16_06970, G4Z16_09965; ribonucleoside-diphosphate reductase beta chain: G4Z16_09970.
(2) dADP <=> dATP. ATP + dADP <=> ADP + dATP (R01137, EC 2.7.4.6). Catalysed by nucleoside-diphosphate kinase: ndk (G4Z16_23390).
(3) New starting compound: GDP <=> dGDP. dGDP + Thioredoxin disulfide + H2O <=> GDP + Thioredoxin (R02019, EC 1.17.4.1). Catalysed by ribonucleoside-diphosphate reductase alpha chain: G4Z16_06970, G4Z16_09965; ribonucleoside-diphosphate reductase beta chain: G4Z16_09970.
(4) dGDP <=> dGTP. ATP + dGDP <=> ADP + dGTP (R01857, EC 2.7.4.6). Catalysed by nucleoside-diphosphate kinase: ndk.
(5) New starting compound: CDP <=> dCDP. dCDP + Thioredoxin disulfide + H2O <=> Thioredoxin + CDP (R02024, EC 1.17.4.1). Catalysed by ribonucleoside-diphosphate reductase alpha chain: G4Z16_06970, G4Z16_09965; ribonucleoside-diphosphate reductase beta chain: G4Z16_09970.
(6) dCDP <=> dCTP. ATP + dCDP <=> ADP + dCTP (R02326, EC 2.7.4.6). Catalysed by nucleoside-diphosphate kinase: ndk.
(7) New starting compound: UDP <=> dUDP. dUDP + Thioredoxin disulfide + H2O <=> Thioredoxin + UDP (R02018, EC 1.17.4.1). Catalysed by ribonucleoside-diphosphate reductase alpha chain: G4Z16_06970, G4Z16_09965; ribonucleoside-diphosphate reductase beta chain: G4Z16_09970.
(8) dUDP <=> dUTP. ATP + dUDP <=> ADP + dUTP (R02331, EC 2.7.4.6). Catalysed by nucleoside-diphosphate kinase: ndk.

## Siroheme biosynthesis, glutamyl-tRNA => siroheme (module M00846, complete in this genome)
(1) L-Glutamyl-tRNA(Glu) <=> (S)-4-Amino-5-oxopentanoate. Reaction R04109 (G4Z16_13170), as in step 1 of module M00926.
(2) (S)-4-Amino-5-oxopentanoate <=> 5-Aminolevulinate. Reaction R02272 (hemL), as in step 2 of module M00926.
(3) 5-Aminolevulinate <=> Porphobilinogen. Reaction R00036 (hemB), as in step 3 of module M00926.
(4) Porphobilinogen <=> Hydroxymethylbilane. Reaction R00084 (hemC), as in step 4 of module M00926.
(5) Hydroxymethylbilane <=> Uroporphyrinogen III. Reaction R03165 (G4Z16_21820, G4Z16_13160), as in step 5 of module M00926.
(6) Uroporphyrinogen III <=> Precorrin 2. 2 S-Adenosyl-L-methionine + Uroporphyrinogen III <=> 2 S-Adenosyl-L-homocysteine + Precorrin 2 (R03194, EC 2.1.1.107). Catalysed by uroporphyrin-III C-methyltransferase / precorrin-2 dehydrogenase / sirohydrochlorin ferrochelatase: cobA (G4Z16_29130); uroporphyrinogen III methyltransferase / synthase: G4Z16_13160.
(7) Precorrin 2 <=> Sirohydrochlorin. Precorrin 2 + NAD+ <=> Sirohydrochlorin + NADH + H+ (R03947, EC 1.3.1.76). Catalysed by uroporphyrin-III C-methyltransferase / precorrin-2 dehydrogenase / sirohydrochlorin ferrochelatase: cobA.
(8) Sirohydrochlorin <=> Siroheme. Siroheme + 2 H+ <=> Fe2+ + Sirohydrochlorin (R02864, EC 4.99.1.4). Catalysed by uroporphyrin-III C-methyltransferase / precorrin-2 dehydrogenase / sirohydrochlorin ferrochelatase: cobA.

## UDP-MurNAc biosynthesis, Fru-6P => UDP-MurNAc (module M00995, complete in this genome)
(1) D-Fructose 6-phosphate <=> D-Glucosamine 6-phosphate. L-Glutamine + D-Fructose 6-phosphate <=> L-Glutamate + D-Glucosamine 6-phosphate (R00768, EC 2.6.1.16). Catalysed by glutamine---fructose-6-phosphate transaminase (isomerizing): G4Z16_09920, glmS (G4Z16_22470).
(2) D-Glucosamine 6-phosphate <=> alpha-D-Glucosamine 1-phosphate. alpha-D-Glucosamine 1-phosphate <=> D-Glucosamine 6-phosphate (R02060, EC 5.4.2.10). Catalysed by phosphoglucosamine mutase: G4Z16_11935.
(3) alpha-D-Glucosamine 1-phosphate <=> N-Acetyl-alpha-D-glucosamine 1-phosphate. Acetyl-CoA + alpha-D-Glucosamine 1-phosphate <=> CoA + N-Acetyl-alpha-D-glucosamine 1-phosphate (R05332, EC 2.3.1.157). Catalysed by bifunctional UDP-N-acetylglucosamine pyrophosphorylase / glucosamine-1-phosphate N-acetyltransferase: glmU (G4Z16_20955).
(4) N-Acetyl-alpha-D-glucosamine 1-phosphate <=> UDP-N-acetyl-alpha-D-glucosamine. UTP + N-Acetyl-alpha-D-glucosamine 1-phosphate <=> Diphosphate + UDP-N-acetyl-alpha-D-glucosamine (R00416, EC 2.7.7.23). Catalysed by bifunctional UDP-N-acetylglucosamine pyrophosphorylase / glucosamine-1-phosphate N-acetyltransferase: glmU.
(5) UDP-N-acetyl-alpha-D-glucosamine <=> UDP-N-acetyl-3-(1-carboxyvinyl)-D-glucosamine. Phosphoenolpyruvate + UDP-N-acetyl-alpha-D-glucosamine <=> UDP-N-acetyl-3-(1-carboxyvinyl)-D-glucosamine + Orthophosphate (R00660, EC 2.5.1.7). Catalysed by UDP-N-acetylglucosamine 1-carboxyvinyltransferase: G4Z16_05980, murA (G4Z16_21850).
(6) UDP-N-acetyl-3-(1-carboxyvinyl)-D-glucosamine <=> UDP-N-acetylmuramate. UDP-N-acetylmuramate + NAD+ <=> UDP-N-acetyl-3-(1-carboxyvinyl)-D-glucosamine + NADH + H+ (R03191, EC 1.3.1.98). Catalysed by UDP-N-acetylmuramate dehydrogenase: G4Z16_12290. Alternatively: UDP-N-acetylmuramate + NADP+ <=> UDP-N-acetyl-3-(1-carboxyvinyl)-D-glucosamine + NADPH + H+ (R03192, EC 1.3.1.98). Catalysed by UDP-N-acetylmuramate dehydrogenase: G4Z16_12290.

## Threonine biosynthesis, aspartate => homoserine => threonine (module M00018, complete in this genome)
(1) L-Aspartate <=> 4-Phospho-L-aspartate. Reaction R00480 (G4Z16_14470), as in step 1 of module M00016.
(2) 4-Phospho-L-aspartate <=> L-Aspartate 4-semialdehyde. Reaction R02291 (G4Z16_14465, G4Z16_27810), as in step 2 of module M00016.
(3) L-Aspartate 4-semialdehyde <=> L-Homoserine. L-Homoserine + NAD+ <=> L-Aspartate 4-semialdehyde + NADH + H+ (R01773, EC 1.1.1.3). Catalysed by homoserine dehydrogenase: G4Z16_09210. Alternatively: L-Homoserine + NADP+ <=> L-Aspartate 4-semialdehyde + NADPH + H+ (R01775, EC 1.1.1.3). Catalysed by homoserine dehydrogenase: G4Z16_09210.
(4) L-Homoserine <=> O-Phospho-L-homoserine. ATP + L-Homoserine <=> ADP + O-Phospho-L-homoserine (R01771, EC 2.7.1.39). Catalysed by homoserine kinase: G4Z16_09200.
(5) O-Phospho-L-homoserine <=> L-Threonine. O-Phospho-L-homoserine + H2O <=> L-Threonine + Orthophosphate (R01466, EC 4.2.3.1). Catalysed by threonine synthase: G4Z16_09205, G4Z16_14320, G4Z16_19150.

## Lycopene biosynthesis, geranylgeranyl-PP => lycopene (module M00097, complete in this genome)
(1) Geranylgeranyl diphosphate <=> Prephytoene diphosphate. 2 Geranylgeranyl diphosphate <=> Diphosphate + Prephytoene diphosphate (R02065, EC 2.5.1.32). Catalysed by 15-cis-phytoene synthase: hpnD (G4Z16_03495), G4Z16_15740.
(2) Prephytoene diphosphate <=> 15-cis-Phytoene. Prephytoene diphosphate <=> Diphosphate + 15-cis-Phytoene (R04218, EC 2.5.1.32). Catalysed by 15-cis-phytoene synthase: hpnD, G4Z16_15740.
(3) 15-cis-Phytoene <=> 15,9'-dicis-Phytofluene. Reaction R09653. No gene is listed for this step.
(4) 15,9'-dicis-Phytofluene <=> 9,15,9'-tricis-zeta-Carotene. Reaction R09654. No gene is listed for this step.
(5) 9,15,9'-tricis-zeta-Carotene <=> 9,9'-dicis-zeta-Carotene. Reaction R09655. No gene is listed for this step.
(6) 9,9'-dicis-zeta-Carotene <=> 7,9,9'-tricis-Neurosporene. Reaction R09656. No gene is listed for this step.
(7) 7,9,9'-tricis-Neurosporene <=> 7,9,7',9'-tetracis-Lycopene. Reaction R09658. No gene is listed for this step.
(8) 7,9,7',9'-tetracis-Lycopene <=> Lycopene. Reaction R07512. No gene is listed for this step.
(9) From the product of step 2: 15-cis-Phytoene <=> all-trans-Phytofluene. 15-cis-Phytoene + Acceptor <=> all-trans-Phytofluene + Reduced acceptor (R09692, EC 1.3.99.28, 1.3.99.29, 1.3.99.31). Catalysed by phytoene desaturase: crtI (G4Z16_15735).
(10) all-trans-Phytofluene <=> all-trans-zeta-Carotene. all-trans-Phytofluene + Acceptor <=> all-trans-zeta-Carotene + Reduced acceptor (R04787, EC 1.3.99.28, 1.3.99.29, 1.3.99.31). Catalysed by phytoene desaturase: crtI.
(11) all-trans-zeta-Carotene <=> all-trans-Neurosporene. all-trans-zeta-Carotene + Reduced acceptor + Oxygen <=> all-trans-Neurosporene + 2 H2O + Acceptor (R04798, EC 1.3.99.26, 1.3.99.28, 1.3.99.31). Catalysed by phytoene desaturase: crtI.
(12) all-trans-Neurosporene <=> Lycopene. all-trans-Neurosporene + Reduced acceptor + Oxygen <=> Lycopene + Acceptor + 2 H2O (R04800, EC 1.3.99.26, 1.3.99.31). Catalysed by phytoene desaturase: crtI.

## Purine degradation, xanthine => urea (module M00546, complete in this genome)
(1) Xanthine <=> Urate. Xanthine + NAD+ + H2O <=> Urate + NADH + H+ (R02103, EC 1.17.1.4). Catalysed by xanthine dehydrogenase YagR molybdenum-binding subunit: G4Z16_02460, G4Z16_02880, G4Z16_05830, G4Z16_22880, G4Z16_31965; xanthine dehydrogenase YagS FAD-binding subunit: G4Z16_02455, G4Z16_02885, G4Z16_05835, G4Z16_22885, G4Z16_31960; xanthine dehydrogenase YagT iron-sulfur-binding subunit: G4Z16_02450, G4Z16_02890, G4Z16_05840, G4Z16_22890, G4Z16_31955.
(2) Urate <=> 5-Hydroxyisourate. Urate + Oxygen + H2O <=> 5-Hydroxyisourate + Hydrogen peroxide (R02106, EC 1.7.3.3). Catalysed by urate oxidase: pucL (G4Z16_05235).
(3) 5-Hydroxyisourate <=> 5-Hydroxy-2-oxo-4-ureido-2,5-dihydro-1H-imidazole-5-carboxylate. 5-Hydroxyisourate + H2O <=> 5-Hydroxy-2-oxo-4-ureido-2,5-dihydro-1H-imidazole-5-carboxylate (R06601, EC 3.5.2.17). Catalysed by 5-hydroxyisourate hydrolase: uraH (G4Z16_05240).
(4) 5-Hydroxy-2-oxo-4-ureido-2,5-dihydro-1H-imidazole-5-carboxylate <=> (S)-Allantoin. 5-Hydroxy-2-oxo-4-ureido-2,5-dihydro-1H-imidazole-5-carboxylate <=> (S)-Allantoin + CO2 (R06604, EC 4.1.1.97). Catalysed by 2-oxo-4-hydroxy-4-carboxy-5-ureidoimidazoline decarboxylase: uraD (G4Z16_05245), G4Z16_11430.
(5) (S)-Allantoin <=> Allantoate. (S)-Allantoin + H2O <=> Allantoate (R02425, EC 3.5.2.5). Catalysed by allantoinase: G4Z16_02475, allB (G4Z16_05140), allB (G4Z16_20545).
(6) Allantoate <=> Urea. Allantoate + H2O <=> (S)-Ureidoglycolate + Urea (R02422, EC 3.5.3.4). Catalysed by allantoicase: alc (G4Z16_05135).

## Pyrimidine deoxyribonucleotide biosynthesis, UDP => dTTP (module M00938, complete in this genome)
(1) UDP <=> dUDP. Reaction R02018 (G4Z16_06970, G4Z16_09965, G4Z16_09970), as in step 7 of module M00053.
(2) dUDP <=> dUTP. Reaction R02331 (ndk), as in step 8 of module M00053.
(3) dUTP <=> dUMP. dUTP + H2O <=> dUMP + Diphosphate (R02100, EC 3.6.1.23). Catalysed by dUTP diphosphatase: dut (G4Z16_06760).
(4) dUMP <=> dTMP. 5,10-Methylenetetrahydrofolate + dUMP + NADPH + H+ <=> Tetrahydrofolate + dTMP + NADP+ (R06613, EC 2.1.1.148). Catalysed by thymidylate synthase (FAD): G4Z16_07315.
(5) dTMP <=> dTDP. ATP + dTMP <=> ADP + dTDP (R02094, EC 2.7.4.9). Catalysed by dTMP kinase: tmk (G4Z16_13920).
(6) dTDP <=> dTTP. ATP + dTDP <=> ADP + dTTP (R02093, EC 2.7.4.6). Catalysed by nucleoside-diphosphate kinase: ndk.

## Adenine ribonucleotide degradation, AMP => Urate (module M00958, complete in this genome)
(1) AMP <=> IMP. Reaction R00181. No gene is listed for this step.
(2) IMP <=> Inosine. IMP + H2O <=> Inosine + Orthophosphate (R01126, EC 3.1.3.5). Catalysed by 5'-nucleotidase: G4Z16_09280, G4Z16_19855; 5'-nucleotidase: G4Z16_22265.
(3) From the substrate of step 1: AMP <=> Adenosine. AMP + H2O <=> Adenosine + Orthophosphate (R00183, EC 3.1.3.5). Catalysed by 5'-nucleotidase: G4Z16_09280, G4Z16_19855; 5'-nucleotidase: G4Z16_22265.
(4) Adenosine <=> Inosine. Adenosine + H2O <=> Inosine + Ammonia (R01560, EC 3.5.4.4). Catalysed by adenosine deaminase: G4Z16_11265, G4Z16_12275; purine-nucleoside/S-methyl-5'-thioadenosine phosphorylase / adenosine deaminase: pgeF (G4Z16_26250).
(5) Inosine <=> Hypoxanthine. Inosine + Orthophosphate <=> Hypoxanthine + alpha-D-Ribose 1-phosphate (R01863, EC 2.4.2.1). Catalysed by purine-nucleoside phosphorylase: G4Z16_11160; purine-nucleoside/S-methyl-5'-thioadenosine phosphorylase / adenosine deaminase: pgeF.
(6) Hypoxanthine <=> Xanthine. Hypoxanthine + NAD+ + H2O <=> Xanthine + NADH + H+ (R01768, EC 1.17.1.4). Catalysed by xanthine dehydrogenase YagR molybdenum-binding subunit: G4Z16_02460, G4Z16_02880, G4Z16_05830, G4Z16_22880, G4Z16_31965; xanthine dehydrogenase YagS FAD-binding subunit: G4Z16_02455, G4Z16_02885, G4Z16_05835, G4Z16_22885, G4Z16_31960; xanthine dehydrogenase YagT iron-sulfur-binding subunit: G4Z16_02450, G4Z16_02890, G4Z16_05840, G4Z16_22890, G4Z16_31955.
(7) Xanthine <=> Urate. Reaction R02103 (G4Z16_02460, G4Z16_02880, G4Z16_05830, G4Z16_22880, G4Z16_31965, G4Z16_02455, G4Z16_02885, G4Z16_05835, G4Z16_22885, G4Z16_31960, G4Z16_02450, G4Z16_02890, G4Z16_05840, G4Z16_22890, G4Z16_31955), as in step 1 of module M00546.

## Menaquinone biosynthesis, futalosine pathway (module M00930, complete in this genome)
(1) Chorismate <=> 3-[(1-Carboxyvinyl)oxy]benzoate. Chorismate <=> 3-[(1-Carboxyvinyl)oxy]benzoate + H2O (R10666, EC 4.2.1.151). Catalysed by chorismate dehydratase: G4Z16_12630.
(2) 3-[(1-Carboxyvinyl)oxy]benzoate <=> 6-Amino-6-deoxyfutalosine. S-Adenosyl-L-methionine + 3-[(1-Carboxyvinyl)oxy]benzoate + H2O <=> 6-Amino-6-deoxyfutalosine + L-Methionine + HCO3- (R10667, EC 2.5.1.120). Catalysed by aminodeoxyfutalosine synthase: mqnE (G4Z16_12975).
(3) 6-Amino-6-deoxyfutalosine <=> Futalosine. 6-Amino-6-deoxyfutalosine + H2O <=> Futalosine + Ammonia (R10695, EC 3.5.4.40). Catalysed by aminodeoxyfutalosine deaminase: G4Z16_07685.
(4) Futalosine <=> Dehypoxanthine futalosine. Futalosine + H2O <=> Dehypoxanthine futalosine + Hypoxanthine (R08587, EC 3.2.2.26). Catalysed by futalosine hydrolase: G4Z16_19405.
(5) Dehypoxanthine futalosine <=> Cyclic dehypoxanthine futalosine. Dehypoxanthine futalosine + S-Adenosyl-L-methionine <=> Cyclic dehypoxanthine futalosine + 5'-Deoxyadenosine + L-Methionine (R08588, EC 1.21.98.1). Catalysed by cyclic dehypoxanthinyl futalosine synthase: mqnC (G4Z16_12625).
(6) Cyclic dehypoxanthine futalosine <=> 1,4-Dihydroxy-6-naphthoate. Cyclic dehypoxanthine futalosine <=> 1,4-Dihydroxy-6-naphthoate + Glycerone (R08589, EC 4.1.99.29). Catalysed by 5,8-dihydroxy-2-naphthoate synthase: G4Z16_19400.

## Ornithine-ammonia cycle (module M00978, complete in this genome)
(1) Ammonia <=> L-Glutamine. ATP + L-Glutamate + Ammonia <=> ADP + Orthophosphate + L-Glutamine (R00253, EC 6.3.1.2). Catalysed by glutamine synthetase: G4Z16_25115, glnA (G4Z16_25255), G4Z16_28850.
(2) L-Glutamine <=> Carbamoyl phosphate. 2 ATP + L-Glutamine + HCO3- + H2O <=> 2 ADP + Orthophosphate + L-Glutamate + Carbamoyl phosphate (R00575, EC 6.3.5.5). Catalysed by carbamoyl-phosphate synthase large subunit: carB (G4Z16_29495); carbamoyl-phosphate synthase small subunit: carA (G4Z16_29490).
(3) Carbamoyl phosphate <=> L-Citrulline. Carbamoyl phosphate + L-Ornithine <=> Orthophosphate + L-Citrulline (R01398, EC 2.1.3.3). Catalysed by ornithine carbamoyltransferase: argF (G4Z16_06390).
(4) L-Citrulline <=> N-(L-Arginino)succinate. ATP + L-Citrulline + L-Aspartate <=> AMP + Diphosphate + N-(L-Arginino)succinate (R01954, EC 6.3.4.5). Catalysed by argininosuccinate synthase: G4Z16_29060.
(5) N-(L-Arginino)succinate <=> L-Arginine. N-(L-Arginino)succinate <=> Fumarate + L-Arginine (R01086, EC 4.3.2.1). Catalysed by argininosuccinate lyase: argH (G4Z16_29065).
(6) L-Arginine <=> CO2 + Ammonia. L-Arginine + 2 H2O <=> L-Ornithine + CO2 + 2 Ammonia (R13308, EC 3.5.3.27). Catalysed by arginine dihydrolase: G4Z16_14280, G4Z16_24995.

## Ornithine biosynthesis, glutamate => ornithine (module M00028, complete in this genome)
(1) L-Glutamate <=> N-Acetyl-L-glutamate. Acetyl-CoA + L-Glutamate <=> CoA + N-Acetyl-L-glutamate (R00259, EC 2.3.1.1). Catalysed by amino-acid N-acetyltransferase: G4Z16_13380; glutamate N-acetyltransferase / amino-acid N-acetyltransferase: argJ (G4Z16_29020).
(2) N-Acetyl-L-glutamate <=> N-Acetyl-L-glutamate 5-phosphate. ATP + N-Acetyl-L-glutamate <=> ADP + N-Acetyl-L-glutamate 5-phosphate (R02649, EC 2.7.2.8). Catalysed by acetylglutamate kinase: argB (G4Z16_29025).
(3) N-Acetyl-L-glutamate 5-phosphate <=> N-Acetyl-L-glutamate 5-semialdehyde. N-Acetyl-L-glutamate 5-semialdehyde + Orthophosphate + NADP+ <=> N-Acetyl-L-glutamate 5-phosphate + NADPH + H+ (R03443, EC 1.2.1.38). Catalysed by N-acetyl-gamma-glutamyl-phosphate reductase: G4Z16_29015.
(4) N-Acetyl-L-glutamate 5-semialdehyde <=> N-Acetylornithine. N-Acetylornithine + 2-Oxoglutarate <=> N-Acetyl-L-glutamate 5-semialdehyde + L-Glutamate (R02283, EC 2.6.1.11). Catalysed by acetylornithine/N-succinyldiaminopimelate aminotransferase: G4Z16_29030.
(5) N-Acetylornithine <=> L-Ornithine. N-Acetylornithine + L-Glutamate <=> L-Ornithine + N-Acetyl-L-glutamate (R02282, EC 2.3.1.35). Catalysed by glutamate N-acetyltransferase / amino-acid N-acetyltransferase: argJ.

## Guanine ribonucleotide biosynthesis, IMP => GDP,GTP (module M00050, complete in this genome)
(1) IMP <=> Xanthosine 5'-phosphate. IMP + NAD+ + H2O <=> Xanthosine 5'-phosphate + NADH + H+ (R01130, EC 1.1.1.205). Catalysed by IMP dehydrogenase: G4Z16_11810, guaB (G4Z16_11815).
(2) Xanthosine 5'-phosphate <=> GMP. ATP + Xanthosine 5'-phosphate + Ammonia <=> AMP + Diphosphate + GMP (R01230, EC 6.3.5.2). Catalysed by GMP synthase (glutamine-hydrolysing): guaA (G4Z16_11765), G4Z16_26850. Alternatively: ATP + Xanthosine 5'-phosphate + L-Glutamine + H2O <=> AMP + Diphosphate + GMP + L-Glutamate (R01231, EC 6.3.5.2). Catalysed by GMP synthase (glutamine-hydrolysing): guaA, G4Z16_26850.
(3) GMP <=> GDP. ATP + GMP <=> ADP + GDP (R00332, EC 2.7.4.8). Catalysed by guanylate kinase: gmk (G4Z16_29515).
(4) GDP <=> GTP. ATP + GDP <=> ADP + GTP (R00330, EC 2.7.4.6). Catalysed by nucleoside-diphosphate kinase: ndk.

## Pyrimidine ribonucleotide biosynthesis, UMP => UDP/UTP,CDP/CTP (module M00052, complete in this genome)
(1) UMP <=> UDP. ATP + UMP <=> ADP + UDP (R00158, EC 2.7.4.22). Catalysed by uridylate kinase: G4Z16_07805.
(2) UDP <=> UTP. ATP + UDP <=> ADP + UTP (R00156, EC 2.7.4.6). Catalysed by nucleoside-diphosphate kinase: ndk.
(3) UTP <=> CTP. ATP + UTP + Ammonia <=> ADP + Orthophosphate + CTP (R00571, EC 6.3.4.2). Catalysed by CTP synthase: G4Z16_27680. Alternatively: ATP + UTP + L-Glutamine + H2O <=> ADP + Orthophosphate + CTP + L-Glutamate (R00573, EC 6.3.4.2). Catalysed by CTP synthase: G4Z16_27680.
(4) CTP <=> CDP. ATP + CDP <=> ADP + CTP (R00570, EC 2.7.4.6). Catalysed by nucleoside-diphosphate kinase: ndk.

## Ectoine biosynthesis, aspartate => ectoine (module M00033, complete in this genome)
(1) L-Aspartate <=> 4-Phospho-L-aspartate. Reaction R00480 (G4Z16_14470), as in step 1 of module M00016.
(2) 4-Phospho-L-aspartate <=> L-Aspartate 4-semialdehyde. Reaction R02291 (G4Z16_14465, G4Z16_27810), as in step 2 of module M00016.
(3) L-Aspartate 4-semialdehyde <=> L-2,4-Diaminobutanoate. L-Glutamate + L-Aspartate 4-semialdehyde <=> 2-Oxoglutarate + L-2,4-Diaminobutanoate (R06977, EC 2.6.1.76). Catalysed by diaminobutyrate-2-oxoglutarate transaminase: ectB (G4Z16_27220).
(4) L-2,4-Diaminobutanoate <=> N(gamma)-Acetyldiaminobutyrate. L-2,4-Diaminobutanoate + Acetyl-CoA <=> N(gamma)-Acetyldiaminobutyrate + CoA (R06978, EC 2.3.1.178). Catalysed by L-2,4-diaminobutyric acid acetyltransferase: ectA (G4Z16_27225).
(5) N(gamma)-Acetyldiaminobutyrate <=> Ectoine. N(gamma)-Acetyldiaminobutyrate <=> H2O + Ectoine (R06979, EC 4.2.1.108). Catalysed by L-ectoine synthase: G4Z16_27215.

## NAD biosynthesis, aspartate => quinolinate => NAD (module M00115, complete in this genome)
(1) L-Aspartate <=> Iminoaspartate. L-Aspartate + Oxygen <=> Iminoaspartate + Hydrogen peroxide (R00481, EC 1.4.3.16). Catalysed by L-aspartate oxidase: G4Z16_13400.
(2) Iminoaspartate <=> Quinolinate. Quinolinate + 2 H2O + Orthophosphate <=> Iminoaspartate + Glycerone phosphate (R04292, EC 2.5.1.72). Catalysed by quinolinate synthase: nadA (G4Z16_25860).
(3) Quinolinate <=> Nicotinate D-ribonucleotide. Nicotinate D-ribonucleotide + Diphosphate + CO2 <=> Quinolinate + 5-Phospho-alpha-D-ribose 1-diphosphate (R03348, EC 2.4.2.19). Catalysed by nicotinate-nucleotide pyrophosphorylase (carboxylating): G4Z16_13395.
(4) Nicotinate D-ribonucleotide <=> Deamino-NAD+. ATP + Nicotinate D-ribonucleotide <=> Diphosphate + Deamino-NAD+ (R03005, EC 2.7.7.18). Catalysed by nicotinate-nucleotide adenylyltransferase: G4Z16_23610.
(5) Deamino-NAD+ <=> NAD+. ATP + Deamino-NAD+ + L-Glutamine + H2O <=> AMP + Diphosphate + NAD+ + L-Glutamate (R00257, EC 6.3.5.1). Catalysed by NAD+ synthase (glutamine-hydrolysing): G4Z16_25105.

## Pantothenate biosynthesis, valine/L-aspartate => pantothenate (module M00119, complete in this genome)
(1) L-Valine <=> 3-Methyl-2-oxobutanoic acid. Reaction R01214 (ilvE, G4Z16_08245, G4Z16_29190), as in step 5 of module M00019.
(2) 3-Methyl-2-oxobutanoic acid <=> 2-Dehydropantoate. 5,10-Methylenetetrahydrofolate + 3-Methyl-2-oxobutanoic acid + H2O <=> Tetrahydrofolate + 2-Dehydropantoate (R01226, EC 2.1.2.11). Catalysed by 3-methyl-2-oxobutanoate hydroxymethyltransferase: panB (G4Z16_25070).
(3) 2-Dehydropantoate <=> (R)-Pantoate. (R)-Pantoate + NADP+ <=> 2-Dehydropantoate + NADPH + H+ (R02472, EC 1.1.1.169). Catalysed by 2-dehydropantoate 2-reductase: G4Z16_02905, G4Z16_04305.
(4) New starting compound: L-Aspartate <=> beta-Alanine. L-Aspartate <=> beta-Alanine + CO2 (R00489, EC 4.1.1.11, 4.1.1.15). Catalysed by aspartate 1-decarboxylase: G4Z16_12145; glutamate decarboxylase: G4Z16_22930.
(5) (R)-Pantoate + beta-Alanine <=> Pantothenate. ATP + (R)-Pantoate + beta-Alanine <=> AMP + Diphosphate + Pantothenate (R02473, EC 6.3.2.1). Catalysed by pantoate--beta-alanine ligase: G4Z16_13405.

## Coenzyme A biosynthesis, pantothenate => CoA (module M00120, complete in this genome)
(1) Pantothenate <=> D-4'-Phosphopantothenate. ATP + Pantothenate <=> ADP + D-4'-Phosphopantothenate (R03018, EC 2.7.1.33). Catalysed by type I pantothenate kinase: G4Z16_11930; type III pantothenate kinase: G4Z16_13390.
(2) D-4'-Phosphopantothenate <=> (R)-4'-Phosphopantothenoyl-L-cysteine. CTP + D-4'-Phosphopantothenate + L-Cysteine <=> CMP + Diphosphate + (R)-4'-Phosphopantothenoyl-L-cysteine (R04231, EC 6.3.2.5). Catalysed by phosphopantothenoylcysteine decarboxylase / phosphopantothenate---cysteine ligase: coaBC (G4Z16_29525).
(3) (R)-4'-Phosphopantothenoyl-L-cysteine <=> Pantetheine 4'-phosphate. (R)-4'-Phosphopantothenoyl-L-cysteine <=> Pantetheine 4'-phosphate + CO2 (R03269, EC 4.1.1.36). Catalysed by phosphopantothenoylcysteine decarboxylase / phosphopantothenate---cysteine ligase: coaBC.
(4) Pantetheine 4'-phosphate <=> Dephospho-CoA. ATP + Pantetheine 4'-phosphate <=> Diphosphate + Dephospho-CoA (R03035, EC 2.7.7.3). Catalysed by pantetheine-phosphate adenylyltransferase: coaD (G4Z16_08045).
(5) Dephospho-CoA <=> CoA. ATP + Dephospho-CoA <=> ADP + CoA (R00130, EC 2.7.1.24). Catalysed by dephospho-CoA kinase: G4Z16_26780.

## Biotin biosynthesis, pimeloyl-ACP/CoA => biotin (module M00123, complete in this genome)
(1) Pimeloyl-[acyl-carrier protein] <=> 8-Amino-7-oxononanoate. Pimeloyl-[acyl-carrier protein] + L-Alanine <=> 8-Amino-7-oxononanoate + Acyl-carrier protein + CO2 (R10124, EC 2.3.1.47). Catalysed by 8-amino-7-oxononanoate synthase: G4Z16_31090.
(2) New starting compound: Pimeloyl-CoA <=> 8-Amino-7-oxononanoate. Pimeloyl-CoA + L-Alanine <=> 8-Amino-7-oxononanoate + CoA + CO2 (R03210, EC 2.3.1.47). Catalysed by 8-amino-7-oxononanoate synthase: G4Z16_31090.
(3) 8-Amino-7-oxononanoate <=> 7,8-Diaminononanoate. S-Adenosyl-L-methionine + 8-Amino-7-oxononanoate <=> S-Adenosyl-4-methylthio-2-oxobutanoate + 7,8-Diaminononanoate (R03231, EC 2.6.1.62). Catalysed by adenosylmethionine---8-amino-7-oxononanoate aminotransferase: G4Z16_31080.
(4) 7,8-Diaminononanoate <=> Dethiobiotin. ATP + 7,8-Diaminononanoate + CO2 <=> ADP + Orthophosphate + Dethiobiotin (R03182, EC 6.3.3.3). Catalysed by dethiobiotin synthetase: bioD (G4Z16_31075).
(5) Dethiobiotin <=> Biotin. Dethiobiotin + Sulfur donor + 2 S-Adenosyl-L-methionine + 2 e- + 2 H+ <=> Biotin + 2 L-Methionine + 2 5'-Deoxyadenosine (R01078, EC 2.8.1.6). Catalysed by biotin synthase: bioB (G4Z16_31085).

## Deferoxamine biosynthesis, lysine => deferoxamine E/B (module M01053, complete in this genome)
(1) L-Lysine <=> Cadaverine. L-Lysine <=> Cadaverine + CO2 (R00462, EC 4.1.1.18). Catalysed by lysine decarboxylase: G4Z16_27590.
(2) Cadaverine <=> N-Hydroxycadaverine. Cadaverine + FADH2 + Oxygen <=> N-Hydroxycadaverine + FAD + H2O (R13598, EC 1.14.13.-). Catalysed by putrescine/cadaverine/1,3-diaminopropane N-hydroxylase: G4Z16_26680, G4Z16_27585.
(3) N-Hydroxycadaverine <=> N1-Hydroxy-N1-succinylcadaverine. N-Hydroxycadaverine + Succinyl-CoA <=> N1-Hydroxy-N1-succinylcadaverine + CoA (R13599, EC 2.3.1.-). Catalysed by hydroxycadaverine acyltransferase: G4Z16_27580.
(4) N1-Hydroxy-N1-succinylcadaverine <=> Desferrioxamine G1. 3 N1-Hydroxy-N1-succinylcadaverine + ATP <=> Desferrioxamine G1 + Diphosphate + AMP + H2O (R13601, EC 6.3.2.-). Catalysed by desferrioxamine E synthetase: G4Z16_27575.
(5) Desferrioxamine G1 <=> Desferrioxamine E. Desferrioxamine G1 + ATP <=> Desferrioxamine E + Diphosphate + AMP (R13602, EC 2.3.1.-). Catalysed by desferrioxamine E synthetase: G4Z16_27575.
(6) From the product of step 2: N-Hydroxycadaverine <=> N-Hydroxy-N-acetylcadaverine. N-Hydroxycadaverine + Acetyl-CoA <=> N-Hydroxy-N-acetylcadaverine + CoA (R13600). Catalysed by hydroxycadaverine acyltransferase: G4Z16_27580.
(7) N-Hydroxy-N-acetylcadaverine + N1-Hydroxy-N1-succinylcadaverine <=> Deferoxamine. Reaction R13603. No gene is listed for this step.

## GABA (gamma-Aminobutyrate) shunt (module M00027, complete in this genome)
(1) L-Glutamate <=> 4-Aminobutanoate. L-Glutamate <=> 4-Aminobutanoate + CO2 (R00261, EC 4.1.1.15). Catalysed by glutamate decarboxylase: G4Z16_22930.
(2) 4-Aminobutanoate <=> Succinate semialdehyde. 4-Aminobutanoate + 2-Oxoglutarate <=> Succinate semialdehyde + L-Glutamate (R01648, EC 2.6.1.19). Catalysed by 4-aminobutyrate aminotransferase: G4Z16_04945; 4-aminobutyrate aminotransferase / (S)-3-amino-2-methylpropionate transaminase / 5-aminovalerate transaminase: gabT (G4Z16_07635).
(3) Succinate semialdehyde <=> Succinate. Succinate semialdehyde + NAD+ + H2O <=> Succinate + NADH + H+ (R00713, EC 1.2.1.16). Catalysed by succinate-semialdehyde dehydrogenase / glutarate-semialdehyde dehydrogenase: G4Z16_11780, G4Z16_27135. Alternatively: Succinate semialdehyde + NADP+ + H2O <=> Succinate + NADPH + H+ (R00714, EC 1.2.1.16, 1.2.1.79). Catalysed by succinate-semialdehyde dehydrogenase / glutarate-semialdehyde dehydrogenase: G4Z16_11780, G4Z16_27135.

## Adenine ribonucleotide biosynthesis, IMP => ADP,ATP (module M00049, complete in this genome)
(1) IMP <=> N6-(1,2-Dicarboxyethyl)-AMP. GTP + IMP + L-Aspartate <=> GDP + Orthophosphate + N6-(1,2-Dicarboxyethyl)-AMP (R01135, EC 6.3.4.4). Catalysed by adenylosuccinate synthase: G4Z16_17550.
(2) N6-(1,2-Dicarboxyethyl)-AMP <=> AMP. N6-(1,2-Dicarboxyethyl)-AMP <=> Fumarate + AMP (R01083, EC 4.3.2.2). Catalysed by adenylosuccinate lyase: G4Z16_31035.
(3) AMP <=> ADP. ATP + AMP <=> 2 ADP (R00127, EC 2.7.4.3). Catalysed by adenylate kinase: G4Z16_12005.
(4) ADP <=> ATP. ATP + NDP <=> ADP + Nucleoside triphosphate (R00331, EC 2.7.4.6). Catalysed by nucleoside-diphosphate kinase: ndk.
